Alanine, aspartate and glutamate metabolism in an organism or community that the file does not name
Subsystem of Lucifera_butyrica_MS2 (morganerobert/Lucifera-Butyrica-GEM), a genome-scale metabolic model of an organism or community that the file does not name. It holds 6 reactions and 3 genes.
The model file names no subsystems; reactions are grouped by the subsystem or pathway that their identifiers have in BiGG, VMH, KEGG or MetaCyc, so a group may be only a fragment of its pathway.

1. L-glutamine:D-fructose-6-phosphate isomerase (deaminating) (rxn00555_c0), EC 2.6.1.16
   D-fructose-6-phosphate + L-Glutamine -> D-Glucosamine phosphate + L-Glutamate  (cytosol)
   Genes: LUCIF_RS00465
   Rhea 13238, 13240; KEGG R00768; MetaNetX MNXR138476

2. (S)-1-pyrroline-5-carboxylate:NAD+ oxidoreductase (rxn00503_c0), EC 1.5.1.12
   NADH + L-Glutamate + H+ -> 2 H2O + NAD + 1-Pyrroline-5-carboxylate  (cytosol)
   Genes: LUCIF_RS06930
   Rhea 16420, 16418; KEGG R00707; MetaNetX MNXR102301, MNXR138985

3. L-Glutamate:NAD+ oxidoreductase (deaminating) (rxn00182_c0), EC 1.4.1.3, 1.4.1.2, 1.4.1.4
   H2O + NAD + L-Glutamate -> NADH + NH3 + 2-Oxoglutarate + H+  (cytosol)
   Rhea 15136; KEGG R00243; MetaNetX MNXR100085

4. L-Aspartate:2-oxoglutarate aminotransferase (rxn00260_c0), EC 2.6.1.1
   2-Oxoglutarate + L-Aspartate -> L-Glutamate + Oxaloacetate  (cytosol)
   Rhea 21827; KEGG R00355; MetaNetX MNXR96079

5. Carbon-dioxide:ammonia ligase (ADP-forming,carbamate-phosphorylating) (rxn00113_c0), EC 6.3.4.16
   H2O + 2 ATP + CO2 + NH3 -> Carbamoylphosphate + 2 ADP + Phosphate + 3 H+  (cytosol)
   Rhea 10627; KEGG R00149; MetaNetX MNXR96884

6. L-Alanine:NAD+ oxidoreductase (deaminating) (rxn00278_c0), EC 1.4.1.1
   H2O + NAD + L-Alanine -> NADH + NH3 + Pyruvate + H+  (cytosol)
   Genes: LUCIF_RS02985
   Rhea 18408; KEGG R00396; MetaNetX MNXR95687